arachidonate metabolites biosynthesis in Escherichia coli str. K-12 substr. MG1655
Subsystem of results_no_weight_file (opencobra/cobratoolbox), a genome-scale metabolic model of Escherichia coli str. K-12 substr. MG1655. It holds 9 reactions.
The model file names no subsystems; reactions are grouped by the subsystem or pathway that their identifiers have in BiGG, VMH, KEGG or MetaCyc, so a group may be only a fragment of its pathway.

1. (5Z,13E)-(15S)-11alpha,15-Dihydroxy-9-oxoprost-13-enoate:NAD+15-
   Nicotinamide adenine dinucleotide + Dinoprostone <-> H+ + Nicotinamide adenine dinucleotide - reduced + (5Z,13E)-11alpha-Hydroxy-9,15-dioxoprost-13-enoate  (cytosol)

2. (5Z)-(15S)-11alpha-hydroxy-9,15-dioxoprostanoate:NAD+
   Nicotinamide adenine dinucleotide + (5Z)-(15S)-11alpha-Hydroxy-9,15-dioxoprostanoate <-> H+ + Nicotinamide adenine dinucleotide - reduced + (5Z,13E)-11alpha-Hydroxy-9,15-dioxoprost-13-enoate  (cytosol)

3. (5Z)-(15S)-11alpha-hydroxy-9,15-dioxoprostanoate:NADP+
   Nicotinamide adenine dinucleotide phosphate + (5Z)-(15S)-11alpha-Hydroxy-9,15-dioxoprostanoate <-> H+ + Nicotinamide adenine dinucleotide phosphate - reduced + (5Z,13E)-11alpha-Hydroxy-9,15-dioxoprost-13-enoate  (cytosol)

4. (5Z,13E)-(15S)-11alpha,15-Dihydroxy-9-oxoprost-13-enoate:NAD+15-
   Nicotinamide adenine dinucleotide + Dinoprostone <-> H+ + Nicotinamide adenine dinucleotide - reduced + (5Z,13E)-11alpha-Hydroxy-9,15-dioxoprost-13-enoate  (extracellular space)

5. (5Z)-(15S)-11alpha-hydroxy-9,15-dioxoprostanoate:NAD+
   Nicotinamide adenine dinucleotide + (5Z)-(15S)-11alpha-Hydroxy-9,15-dioxoprostanoate <-> H+ + Nicotinamide adenine dinucleotide - reduced + (5Z,13E)-11alpha-Hydroxy-9,15-dioxoprost-13-enoate  (extracellular space)

6. (5Z)-(15S)-11alpha-hydroxy-9,15-dioxoprostanoate:NADP+
   Nicotinamide adenine dinucleotide phosphate + (5Z)-(15S)-11alpha-Hydroxy-9,15-dioxoprostanoate <-> H+ + Nicotinamide adenine dinucleotide phosphate - reduced + (5Z,13E)-11alpha-Hydroxy-9,15-dioxoprost-13-enoate  (extracellular space)

7. (5Z,13E)-(15S)-11alpha,15-Dihydroxy-9-oxoprost-13-enoate:NAD+15-
   Nicotinamide adenine dinucleotide + Dinoprostone <-> H+ + Nicotinamide adenine dinucleotide - reduced + (5Z,13E)-11alpha-Hydroxy-9,15-dioxoprost-13-enoate  (periplasm)

8. (5Z)-(15S)-11alpha-hydroxy-9,15-dioxoprostanoate:NAD+
   Nicotinamide adenine dinucleotide + (5Z)-(15S)-11alpha-Hydroxy-9,15-dioxoprostanoate <-> H+ + Nicotinamide adenine dinucleotide - reduced + (5Z,13E)-11alpha-Hydroxy-9,15-dioxoprost-13-enoate  (periplasm)

9. (5Z)-(15S)-11alpha-hydroxy-9,15-dioxoprostanoate:NADP+
   Nicotinamide adenine dinucleotide phosphate + (5Z)-(15S)-11alpha-Hydroxy-9,15-dioxoprostanoate <-> H+ + Nicotinamide adenine dinucleotide phosphate - reduced + (5Z,13E)-11alpha-Hydroxy-9,15-dioxoprost-13-enoate  (periplasm)